One subsystem of SRR9222124.asm1 (Gibbons-Lab/2021_microbiome_course_data), a genome-scale metabolic model of an organism or community that the file does not name: 4 reactions and 5 genes.
The model file names no subsystems; reactions are grouped by the subsystem or pathway that their identifiers have in BiGG, VMH, KEGG or MetaCyc, so a group may be only a fragment of its pathway.

reaction | equation | compartment | EC | gene rule | PMID
FMN reductase  NADPH dependent | FMN C17H19N4O9P + H+ + Nicotinamide adenine dinucleotide phosphate - reduced => Flavin mononucleotide reduced C17H21N4O9P + Nicotinamide adenine dinucleotide phosphate | cytosol | - | - | -
Menaquinol oxidase  71 protons | 2 H+ [cytosol] + Menaquinol 7 [cytosol] + 0.5 O2 [cytosol] => H2O [cytosol] + 2 H+ [extracellular space] + Menaquinone 7 [cytosol] | several | - | k79_20_95 and k79_20_96 | -
NADH dehydrogenase  Menaquinone 7  no proton | H+ + Menaquinone 7 + Nicotinamide adenine dinucleotide - reduced => Menaquinol 7 + Nicotinamide adenine dinucleotide | cytosol | - | k79_73_18 | -
Nitrate reductase | 2 H+ [cytosol] + Menaquinol 7 [cytosol] + Nitrate [cytosol] => H2O [cytosol] + 2 H+ [extracellular space] + Menaquinone 7 [cytosol] + Nitrite [cytosol] | several | - | k79_49_16 or (k79_20_86 and k79_49_16) | -

Genes: k79_20_95, k79_20_96, k79_73_18, k79_49_16, k79_20_86

Subsystem: Membrane bioenergetics